Transport, extracellular in Homo sapiens (part 6 of 16)
Subsystem of recon3d_qflux_pre190612 (kemplab/FBA-pipeline), a genome-scale metabolic model of Homo sapiens. It holds 2851 reactions and 317 genes.

reaction | equation | compartment | EC | gene rule | PMID
Transport of L-Leucine and L-Phenylalanine l by Lat2 | L-Leucine [extracellular space] + L-Phenylalanine [cytosol] <-> L-Leucine [cytosol] + L-Phenylalanine [extracellular space] | several | - | (SLC7A8) and (SLC3A2) | -
Hydrolysis of Leucylleucine | H2O + Leucylleucine <-> 2 L-Leucine | cytosol | 3.4.13 | LAP3 | 1908238
Antiport of L-Ornithine and L-Leucine by B0, +At Transporter | L-Leucine [cytosol] + Ornithine [extracellular space] -> Ornithine [cytosol] + L-Leucine [extracellular space] | several | - | (SLC7A9) and (SLC3A1) | 10958334
Transport of L-Kynurenine | L-Leucine [cytosol] + L-Kynurenine [extracellular space] <-> L-Kynurenine [cytosol] + L-Leucine [extracellular space] | several | - | SLC43A1 | -
Transport of L-Kynurenine | L-Kynurenine [extracellular space] <-> L-Kynurenine [cytosol] | several | - | (SLC43A2) or (SLC43A1) | -
Transport of L-Kynurenine | L-Phenylalanine [cytosol] + L-Kynurenine [extracellular space] <-> L-Kynurenine [cytosol] + L-Phenylalanine [extracellular space] | several | - | SLC7A8 | -
Transport of L-Phenylalanine  via Sodium Symport | Sodium [extracellular space] + L-Phenylalanine [extracellular space] -> Sodium [cytosol] + L-Phenylalanine [cytosol] | several | - | (SLC6A14) or (SLC38A2) or (SLC38A4) or (SLC7A1) or (SLC7A2) or (SLC38A1) or (SLC7A3) or (SLC6A19) and ((CLTRN) or (ACE2)) | -
Amino Acid-Polyamine-Organocation (Apc) Tcdb:2.A.3.8.1 | L-Serine [extracellular space] + L-Phenylalanine [cytosol] <-> L-Serine [cytosol] + L-Phenylalanine [extracellular space] | several | - | SLC7A5 | -
Amino Acid-Polyamine-Organocation (Apc) Tcdb:2.A.3.8.1 | L-Methionine [extracellular space] + L-Phenylalanine [cytosol] <-> L-Methionine [cytosol] + L-Phenylalanine [extracellular space] | several | - | SLC7A5 | -
Amino Acid-Polyamine-Organocation (Apc) Tcdb:2.A.3.8.1 | L-Tryptophan [cytosol] + L-Methionine [extracellular space] <-> L-Methionine [cytosol] + L-Tryptophan [extracellular space] | several | - | SLC7A5 | -
Amino Acid-Polyamine-Organocation (Apc) Tcdb:2.A.3.8.1 | L-Tyrosine [cytosol] + L-Methionine [extracellular space] <-> L-Methionine [cytosol] + L-Tyrosine [extracellular space] | several | - | SLC7A5 | -
Amino Acid-Polyamine-Organocation (Apc) Tcdb:2.A.3.8.1 | L-Methionine [extracellular space] + L-Valine [cytosol] <-> L-Methionine [cytosol] + L-Valine [extracellular space] | several | - | SLC7A5 | -
Amino Acid-Polyamine-Organocation (Apc) Tcdb:2.A.3.8.1 | L-Threonine [cytosol] + L-Methionine [extracellular space] <-> L-Threonine [extracellular space] + L-Methionine [cytosol] | several | - | SLC7A5 | -
Y+Lat2 Utilized Transport | Sodium [extracellular space] + L-Serine [extracellular space] + L-Methionine [cytosol] -> Sodium [cytosol] + L-Serine [cytosol] + L-Methionine [extracellular space] | several | - | SLC7A6 | -
L-Methionine Transport in via Sodium Symport | Sodium [extracellular space] + L-Methionine [extracellular space] -> Sodium [cytosol] + L-Methionine [cytosol] | several | - | (SLC6A14) or (SLC38A2) or (SLC22A5) or (SLC38A1) or (SLC6A19) and ((CLTRN) or (ACE2)) | -
Y+Lat2 Utilized Transport | Sodium [extracellular space] + L-Methionine [cytosol] + L-Tryptophan [extracellular space] -> Sodium [cytosol] + L-Tryptophan [cytosol] + L-Methionine [extracellular space] | several | - | SLC7A6 | -
Y+Lat2 Utilized Transport | Sodium [extracellular space] + L-Serine [cytosol] + L-Methionine [extracellular space] -> Sodium [cytosol] + L-Serine [extracellular space] + L-Methionine [cytosol] | several | - | SLC7A6 | -
Y+Lat2 Utilized Transport | Sodium [extracellular space] + L-Methionine [cytosol] + L-Phenylalanine [extracellular space] -> Sodium [cytosol] + L-Methionine [extracellular space] + L-Phenylalanine [cytosol] | several | - | SLC7A6 | -
Y+Lat2 Utilized Transport | Sodium [extracellular space] + L-Tryptophan [cytosol] + L-Methionine [extracellular space] -> Sodium [cytosol] + L-Methionine [cytosol] + L-Tryptophan [extracellular space] | several | - | SLC7A6 | -
Y+Lat2 Utilized Transport | Sodium [extracellular space] + L-Methionine [cytosol] + L-Tyrosine [extracellular space] -> Sodium [cytosol] + L-Tyrosine [cytosol] + L-Methionine [extracellular space] | several | - | SLC7A6 | -
Y+Lat2 Utilized Transport | Sodium [extracellular space] + L-Methionine [extracellular space] + L-Phenylalanine [cytosol] -> Sodium [cytosol] + L-Methionine [cytosol] + L-Phenylalanine [extracellular space] | several | - | SLC7A6 | -
Y+Lat2 Utilized Transport | Sodium [extracellular space] + L-Methionine [cytosol] + L-Proline [extracellular space] -> Sodium [cytosol] + L-Methionine [extracellular space] + L-Proline [cytosol] | several | - | SLC7A6 | -
Y+Lat2 Utilized Transport | Sodium [extracellular space] + L-Tyrosine [cytosol] + L-Methionine [extracellular space] -> Sodium [cytosol] + L-Methionine [cytosol] + L-Tyrosine [extracellular space] | several | - | SLC7A6 | -
Y+Lat2 Utilized Transport | Sodium [extracellular space] + L-Methionine [cytosol] + L-Valine [extracellular space] -> Sodium [cytosol] + L-Methionine [extracellular space] + L-Valine [cytosol] | several | - | SLC7A6 | -
Y+Lat2 Utilized Transport | Sodium [extracellular space] + L-Methionine [extracellular space] + L-Proline [cytosol] -> Sodium [cytosol] + L-Methionine [cytosol] + L-Proline [extracellular space] | several | - | SLC7A6 | -
Y+Lat2 Utilized Transport | Sodium [extracellular space] + L-Threonine [extracellular space] + L-Methionine [cytosol] -> Sodium [cytosol] + L-Threonine [cytosol] + L-Methionine [extracellular space] | several | - | SLC7A6 | -
Y+Lat2 Utilized Transport | Sodium [extracellular space] + L-Methionine [extracellular space] + L-Valine [cytosol] -> Sodium [cytosol] + L-Methionine [cytosol] + L-Valine [extracellular space] | several | - | SLC7A6 | -
Amino Acid-Polyamine-Organocation (Apc) Tcdb:2.A.3.8.15 | L-Lysine [extracellular space] + L-Methionine [cytosol] -> L-Lysine [cytosol] + L-Methionine [extracellular space] | several | - | SLC7A9 | -
Serine/Lysine Na-Dependent Exchange (Ser In) | Sodium [extracellular space] + L-Serine [extracellular space] + L-Lysine [cytosol] -> Sodium [cytosol] + L-Serine [cytosol] + L-Lysine [extracellular space] | several | - | (SLC3A1) and (SLC7A7) | 14770310
Transport of L-Lysine  via Sodium Symport | Sodium [extracellular space] + L-Lysine [extracellular space] -> Sodium [cytosol] + L-Lysine [cytosol] | several | - | (SLC6A14) or (SLC22A5) | -
Y+Lat2 Utilized Transport | Ornithine [cytosol] + L-Lysine [extracellular space] <-> L-Lysine [cytosol] + Ornithine [extracellular space] | several | - | SLC7A6 | -
Y+Lat2 Utilized Transport | Sodium [extracellular space] + L-Lysine [cytosol] + L-Methionine [extracellular space] -> Sodium [cytosol] + L-Lysine [extracellular space] + L-Methionine [cytosol] | several | - | SLC7A6 | -
Transport of L-Lysine via Diffusion | L-Lysine [extracellular space] -> L-Lysine [cytosol] | several | - | (SLC38A4) or (SLC7A1) or (SLC7A2) or (SLC7A3) | -
Y+Lat2 Utilized Transport | Sodium [extracellular space] + L-Lysine [cytosol] + L-Tryptophan [extracellular space] -> Sodium [cytosol] + L-Lysine [extracellular space] + L-Tryptophan [cytosol] | several | - | SLC7A6 | -
Amino Acid-Polyamine-Organocation (Apc) Tcdb:2.A.3.8.15 | L-Serine [cytosol] + L-Lysine [extracellular space] -> L-Serine [extracellular space] + L-Lysine [cytosol] | several | - | SLC7A9 | -
Y+Lat2 Utilized Transport | Sodium [extracellular space] + L-Lysine [cytosol] + L-Phenylalanine [extracellular space] -> Sodium [cytosol] + L-Lysine [extracellular space] + L-Phenylalanine [cytosol] | several | - | SLC7A6 | -
Amino Acid-Polyamine-Organocation (Apc) Tcdb:2.A.3.8.15 | L-Lysine [extracellular space] + L-Tryptophan [cytosol] -> L-Lysine [cytosol] + L-Tryptophan [extracellular space] | several | - | SLC7A9 | -
Y+Lat2 Utilized Transport | Sodium [extracellular space] + L-Lysine [cytosol] + L-Tyrosine [extracellular space] -> Sodium [cytosol] + L-Lysine [extracellular space] + L-Tyrosine [cytosol] | several | - | SLC7A6 | -
Amino Acid-Polyamine-Organocation (Apc) Tcdb:2.A.3.8.15 | L-Lysine [extracellular space] + L-Phenylalanine [cytosol] -> L-Lysine [cytosol] + L-Phenylalanine [extracellular space] | several | - | SLC7A9 | -
Y+Lat2 Utilized Transport | Sodium [extracellular space] + L-Lysine [cytosol] + L-Proline [extracellular space] -> Sodium [cytosol] + L-Lysine [extracellular space] + L-Proline [cytosol] | several | - | SLC7A6 | -
Amino Acid-Polyamine-Organocation (Apc) Tcdb:2.A.3.8.15 | L-Lysine [extracellular space] + L-Tyrosine [cytosol] -> L-Lysine [cytosol] + L-Tyrosine [extracellular space] | several | - | SLC7A9 | -
Y+Lat2 Utilized Transport | Sodium [extracellular space] + L-Lysine [cytosol] + L-Valine [extracellular space] -> Sodium [cytosol] + L-Lysine [extracellular space] + L-Valine [cytosol] | several | - | SLC7A6 | -
Amino Acid-Polyamine-Organocation (Apc) Tcdb:2.A.3.8.15 | L-Lysine [extracellular space] + L-Proline [cytosol] -> L-Lysine [cytosol] + L-Proline [extracellular space] | several | - | SLC7A9 | -
Y+Lat2 Utilized Transport | Sodium [extracellular space] + L-Threonine [extracellular space] + L-Lysine [cytosol] -> Sodium [cytosol] + L-Threonine [cytosol] + L-Lysine [extracellular space] | several | - | SLC7A6 | -
Amino Acid-Polyamine-Organocation (Apc) Tcdb:2.A.3.8.15 | L-Lysine [extracellular space] + L-Valine [cytosol] -> L-Lysine [cytosol] + L-Valine [extracellular space] | several | - | SLC7A9 | -
L-Valine Transport in via Sodium Symport | Sodium [extracellular space] + L-Valine [extracellular space] -> Sodium [cytosol] + L-Valine [cytosol] | several | - | (SLC6A14) or (SLC6A19) and ((CLTRN) or (ACE2)) | -
L-Valine Transport via Diffusion (Extracellular to Cytosol) | L-Valine [extracellular space] <-> L-Valine [cytosol] | several | - | (SLC43A2) or (SLC43A1) | -
Amino Acid-Polyamine-Organocation (Apc) Tcdb:2.A.3.8.1 | L-Serine [extracellular space] + L-Valine [cytosol] <-> L-Serine [cytosol] + L-Valine [extracellular space] | several | - | SLC7A5 | -
L-Cystine/Glycine Exchanger (Cystine In) | L-Serine [cytosol] + L-Cystine [extracellular space] -> L-Serine [extracellular space] + L-Cystine [cytosol] | several | - | (SLC7A9) and (SLC3A1) | 14770310
L-Serine via Sodium Symport | Sodium [extracellular space] + L-Serine [extracellular space] -> Sodium [cytosol] + L-Serine [cytosol] | several | - | (SLC6A14) or (SLC38A2) or (SLC38A4) or (SLC38A1) or (SLC6A19) and ((CLTRN) or (ACE2)) | -
Serine Transport (Na, H Coupled) | H+ [cytosol] + 2 Sodium [extracellular space] + L-Serine [extracellular space] <-> H+ [extracellular space] + 2 Sodium [cytosol] + L-Serine [cytosol] | several | - | SLC38A5 | 12845534
L-Serine/L-Threonine Na-Dependent Exchange (Thr-L In) | Sodium [extracellular space] + L-Serine [cytosol] + L-Threonine [extracellular space] -> Sodium [cytosol] + L-Serine [extracellular space] + L-Threonine [cytosol] | several | - | (SLC1A4) or (SLC1A5) | 14530974
L-Serine/L-Threonine Na-Dependent Exchange (Ser-L In) | Sodium [extracellular space] + L-Serine [extracellular space] + L-Threonine [cytosol] -> Sodium [cytosol] + L-Serine [cytosol] + L-Threonine [extracellular space] | several | - | (SLC1A4) or (SLC1A5) | 14530974
Amino Acid-Polyamine-Organocation (Apc) Tcdb:2.A.3.8.1 | L-Serine [extracellular space] + L-Tryptophan [cytosol] <-> L-Serine [cytosol] + L-Tryptophan [extracellular space] | several | - | SLC7A5 | -
Amino Acid-Polyamine-Organocation (Apc) Tcdb:2.A.3.8.1 | L-Serine [extracellular space] + L-Tyrosine [cytosol] <-> L-Serine [cytosol] + L-Tyrosine [extracellular space] | several | - | SLC7A5 | -
Amino Acid-Polyamine-Organocation (Apc) Tcdb:2.A.3.8.1 | L-Serine [extracellular space] + L-Threonine [cytosol] <-> L-Serine [cytosol] + L-Threonine [extracellular space] | several | - | SLC7A5 | -
Y+Lat2 Utilized Transport | Sodium [extracellular space] + L-Serine [cytosol] + L-Tryptophan [extracellular space] -> Sodium [cytosol] + L-Serine [extracellular space] + L-Tryptophan [cytosol] | several | - | SLC7A6 | -
Y+Lat2 Utilized Transport | Sodium [extracellular space] + L-Serine [extracellular space] + L-Tryptophan [cytosol] -> Sodium [cytosol] + L-Serine [cytosol] + L-Tryptophan [extracellular space] | several | - | SLC7A6 | -
Y+Lat2 Utilized Transport | Sodium [extracellular space] + L-Serine [cytosol] + L-Phenylalanine [extracellular space] -> Sodium [cytosol] + L-Serine [extracellular space] + L-Phenylalanine [cytosol] | several | - | SLC7A6 | -
Amino Acid-Polyamine-Organocation (Apc) Tcdb:2.A.3.8.1 | L-Phenylalanine [cytosol] + L-Tryptophan [extracellular space] <-> L-Tryptophan [cytosol] + L-Phenylalanine [extracellular space] | several | - | SLC7A5 | -
Amino Acid-Polyamine-Organocation (Apc) Tcdb:2.A.3.8.1 | L-Tyrosine [cytosol] + L-Phenylalanine [extracellular space] <-> L-Phenylalanine [cytosol] + L-Tyrosine [extracellular space] | several | - | SLC7A5 | -
Amino Acid-Polyamine-Organocation (Apc) Tcdb:2.A.3.8.1 | L-Phenylalanine [extracellular space] + L-Proline [cytosol] <-> L-Phenylalanine [cytosol] + L-Proline [extracellular space] | several | - | SLC7A5 | -
Amino Acid-Polyamine-Organocation (Apc) Tcdb:2.A.3.8.1 | L-Phenylalanine [extracellular space] + L-Valine [cytosol] <-> L-Phenylalanine [cytosol] + L-Valine [extracellular space] | several | - | SLC7A5 | -
Amino Acid-Polyamine-Organocation (Apc) Tcdb:2.A.3.8.1 | L-Threonine [cytosol] + L-Phenylalanine [extracellular space] <-> L-Threonine [extracellular space] + L-Phenylalanine [cytosol] | several | - | SLC7A5 | -
Y+Lat2 Utilized Transport | Sodium [extracellular space] + L-Serine [extracellular space] + L-Phenylalanine [cytosol] -> Sodium [cytosol] + L-Serine [cytosol] + L-Phenylalanine [extracellular space] | several | - | SLC7A6 | -
Y+Lat2 Utilized Transport | Sodium [extracellular space] + L-Tryptophan [cytosol] + L-Phenylalanine [extracellular space] -> Sodium [cytosol] + L-Phenylalanine [cytosol] + L-Tryptophan [extracellular space] | several | - | SLC7A6 | -
Y+Lat2 Utilized Transport | Sodium [extracellular space] + L-Phenylalanine [cytosol] + L-Tryptophan [extracellular space] -> Sodium [cytosol] + L-Tryptophan [cytosol] + L-Phenylalanine [extracellular space] | several | - | SLC7A6 | -
Y+Lat2 Utilized Transport | Sodium [extracellular space] + L-Tyrosine [cytosol] + L-Phenylalanine [extracellular space] -> Sodium [cytosol] + L-Phenylalanine [cytosol] + L-Tyrosine [extracellular space] | several | - | SLC7A6 | -
Y+Lat2 Utilized Transport | Sodium [extracellular space] + L-Phenylalanine [cytosol] + L-Tyrosine [extracellular space] -> Sodium [cytosol] + L-Tyrosine [cytosol] + L-Phenylalanine [extracellular space] | several | - | SLC7A6 | -
Y+Lat2 Utilized Transport | Sodium [extracellular space] + L-Phenylalanine [extracellular space] + L-Proline [cytosol] -> Sodium [cytosol] + L-Phenylalanine [cytosol] + L-Proline [extracellular space] | several | - | SLC7A6 | -
Y+Lat2 Utilized Transport | Sodium [extracellular space] + L-Phenylalanine [cytosol] + L-Proline [extracellular space] -> Sodium [cytosol] + L-Phenylalanine [extracellular space] + L-Proline [cytosol] | several | - | SLC7A6 | -
Y+Lat2 Utilized Transport | Sodium [extracellular space] + L-Phenylalanine [extracellular space] + L-Valine [cytosol] -> Sodium [cytosol] + L-Phenylalanine [cytosol] + L-Valine [extracellular space] | several | - | SLC7A6 | -
Y+Lat2 Utilized Transport | Sodium [extracellular space] + L-Phenylalanine [cytosol] + L-Valine [extracellular space] -> Sodium [cytosol] + L-Phenylalanine [extracellular space] + L-Valine [cytosol] | several | - | SLC7A6 | -
Y+Lat2 Utilized Transport | Sodium [extracellular space] + L-Threonine [cytosol] + L-Phenylalanine [extracellular space] -> Sodium [cytosol] + L-Threonine [extracellular space] + L-Phenylalanine [cytosol] | several | - | SLC7A6 | -
Y+Lat2 Utilized Transport | Sodium [extracellular space] + L-Threonine [extracellular space] + L-Phenylalanine [cytosol] -> Sodium [cytosol] + L-Threonine [cytosol] + L-Phenylalanine [extracellular space] | several | - | SLC7A6 | -
Y+Lat2 Utilized Transport | Sodium [extracellular space] + Ornithine [cytosol] + L-Phenylalanine [extracellular space] -> Sodium [cytosol] + Ornithine [extracellular space] + L-Phenylalanine [cytosol] | several | - | SLC7A6 | -
Ornithine Transport via Diffusion (Extracellular to Cytosol) | Ornithine [extracellular space] -> Ornithine [cytosol] | several | - | (SLC7A1) or (SLC7A2) or (SLC7A3) | -
Y+Lat2 Utilized Transport | Sodium [extracellular space] + Ornithine [cytosol] + L-Serine [extracellular space] -> Sodium [cytosol] + L-Serine [cytosol] + Ornithine [extracellular space] | several | - | SLC7A6 | -
Amino Acid-Polyamine-Organocation (Apc) Tcdb:2.A.3.8.15 | L-Serine [cytosol] + Ornithine [extracellular space] -> Ornithine [cytosol] + L-Serine [extracellular space] | several | - | SLC7A9 | -
Y+Lat2 Utilized Transport | Sodium [extracellular space] + Ornithine [cytosol] + L-Methionine [extracellular space] -> Sodium [cytosol] + L-Methionine [cytosol] + Ornithine [extracellular space] | several | - | SLC7A6 | -
Amino Acid-Polyamine-Organocation (Apc) Tcdb:2.A.3.8.15 | L-Methionine [cytosol] + Ornithine [extracellular space] -> Ornithine [cytosol] + L-Methionine [extracellular space] | several | - | SLC7A9 | -
Y+Lat2 Utilized Transport | Sodium [extracellular space] + L-Threonine [cytosol] + L-Methionine [extracellular space] -> Sodium [cytosol] + L-Threonine [extracellular space] + L-Methionine [cytosol] | several | - | SLC7A6 | -
L-Threonine via Sodium Symport | Sodium [extracellular space] + L-Threonine [extracellular space] -> Sodium [cytosol] + L-Threonine [cytosol] | several | - | (SLC6A14) or (SLC38A2) or (SLC38A1) or (SLC6A19) and ((CLTRN) or (ACE2)) | -
Amino Acid-Polyamine-Organocation (Apc) Tcdb:2.A.3.8.1 | L-Threonine [cytosol] + L-Tryptophan [extracellular space] <-> L-Threonine [extracellular space] + L-Tryptophan [cytosol] | several | - | SLC7A5 | -
Amino Acid-Polyamine-Organocation (Apc) Tcdb:2.A.3.8.1 | L-Threonine [cytosol] + L-Tyrosine [extracellular space] <-> L-Threonine [extracellular space] + L-Tyrosine [cytosol] | several | - | SLC7A5 | -
Amino Acid-Polyamine-Organocation (Apc) Tcdb:2.A.3.8.1 | L-Threonine [cytosol] + L-Proline [extracellular space] <-> L-Threonine [extracellular space] + L-Proline [cytosol] | several | - | SLC7A5 | -
Amino Acid-Polyamine-Organocation (Apc) Tcdb:2.A.3.8.1 | L-Proline [cytosol] + L-Tryptophan [extracellular space] <-> L-Tryptophan [cytosol] + L-Proline [extracellular space] | several | - | SLC7A5 | -
Amino Acid-Polyamine-Organocation (Apc) Tcdb:2.A.3.8.1 | L-Proline [cytosol] + L-Tyrosine [extracellular space] <-> L-Tyrosine [cytosol] + L-Proline [extracellular space] | several | - | SLC7A5 | -
Amino Acid-Polyamine-Organocation (Apc) Tcdb:2.A.3.8.1 | L-Proline [extracellular space] + L-Valine [cytosol] <-> L-Proline [cytosol] + L-Valine [extracellular space] | several | - | SLC7A5 | -
Y+Lat2 Utilized Transport | Sodium [extracellular space] + L-Serine [extracellular space] + L-Proline [cytosol] -> Sodium [cytosol] + L-Serine [cytosol] + L-Proline [extracellular space] | several | - | SLC7A6 | -
Y+Lat2 Utilized Transport | Sodium [extracellular space] + L-Serine [cytosol] + L-Proline [extracellular space] -> Sodium [cytosol] + L-Serine [extracellular space] + L-Proline [cytosol] | several | - | SLC7A6 | -
Y+Lat2 Utilized Transport | Sodium [extracellular space] + L-Proline [cytosol] + L-Tryptophan [extracellular space] -> Sodium [cytosol] + L-Tryptophan [cytosol] + L-Proline [extracellular space] | several | - | SLC7A6 | -
Y+Lat2 Utilized Transport | Sodium [extracellular space] + L-Tryptophan [cytosol] + L-Proline [extracellular space] -> Sodium [cytosol] + L-Proline [cytosol] + L-Tryptophan [extracellular space] | several | - | SLC7A6 | -
Y+Lat2 Utilized Transport | Sodium [extracellular space] + L-Proline [cytosol] + L-Tyrosine [extracellular space] -> Sodium [cytosol] + L-Tyrosine [cytosol] + L-Proline [extracellular space] | several | - | SLC7A6 | -
Y+Lat2 Utilized Transport | Sodium [extracellular space] + L-Tyrosine [cytosol] + L-Proline [extracellular space] -> Sodium [cytosol] + L-Proline [cytosol] + L-Tyrosine [extracellular space] | several | - | SLC7A6 | -
Y+Lat2 Utilized Transport | Sodium [extracellular space] + L-Proline [cytosol] + L-Valine [extracellular space] -> Sodium [cytosol] + L-Proline [extracellular space] + L-Valine [cytosol] | several | - | SLC7A6 | -
Y+Lat2 Utilized Transport | Sodium [extracellular space] + L-Proline [extracellular space] + L-Valine [cytosol] -> Sodium [cytosol] + L-Proline [cytosol] + L-Valine [extracellular space] | several | - | SLC7A6 | -
Y+Lat2 Utilized Transport | Sodium [extracellular space] + L-Threonine [extracellular space] + L-Proline [cytosol] -> Sodium [cytosol] + L-Threonine [cytosol] + L-Proline [extracellular space] | several | - | SLC7A6 | -
Y+Lat2 Utilized Transport | Sodium [extracellular space] + L-Threonine [cytosol] + L-Proline [extracellular space] -> Sodium [cytosol] + L-Threonine [extracellular space] + L-Proline [cytosol] | several | - | SLC7A6 | -
Amino Acid-Polyamine-Organocation (Apc) Tcdb:2.A.3.8.15 | Ornithine [extracellular space] + L-Proline [cytosol] -> Ornithine [cytosol] + L-Proline [extracellular space] | several | - | SLC7A9 | -
Y+Lat2 Utilized Transport | Sodium [extracellular space] + Ornithine [cytosol] + L-Tryptophan [extracellular space] -> Sodium [cytosol] + L-Tryptophan [cytosol] + Ornithine [extracellular space] | several | - | SLC7A6 | -
Amino Acid-Polyamine-Organocation (Apc) Tcdb:2.A.3.8.15 | L-Tryptophan [cytosol] + Ornithine [extracellular space] -> Ornithine [cytosol] + L-Tryptophan [extracellular space] | several | - | SLC7A9 | -
Y+Lat2 Utilized Transport | Sodium [extracellular space] + Ornithine [cytosol] + L-Tyrosine [extracellular space] -> Sodium [cytosol] + L-Tyrosine [cytosol] + Ornithine [extracellular space] | several | - | SLC7A6 | -
Amino Acid-Polyamine-Organocation (Apc) Tcdb:2.A.3.8.15 | Ornithine [extracellular space] + L-Phenylalanine [cytosol] -> Ornithine [cytosol] + L-Phenylalanine [extracellular space] | several | - | SLC7A9 | -
Y+Lat2 Utilized Transport | Sodium [extracellular space] + Ornithine [cytosol] + L-Proline [extracellular space] -> Sodium [cytosol] + Ornithine [extracellular space] + L-Proline [cytosol] | several | - | SLC7A6 | -
Amino Acid-Polyamine-Organocation (Apc) Tcdb:2.A.3.8.15 | L-Tyrosine [cytosol] + Ornithine [extracellular space] -> Ornithine [cytosol] + L-Tyrosine [extracellular space] | several | - | SLC7A9 | -
Y+Lat2 Utilized Transport | Sodium [extracellular space] + Ornithine [cytosol] + L-Valine [extracellular space] -> Sodium [cytosol] + Ornithine [extracellular space] + L-Valine [cytosol] | several | - | SLC7A6 | -
Amino Acid-Polyamine-Organocation (Apc) Tcdb:2.A.3.8.15 | Ornithine [extracellular space] + L-Valine [cytosol] -> Ornithine [cytosol] + L-Valine [extracellular space] | several | - | SLC7A9 | -
Y+Lat2 Utilized Transport | Sodium [extracellular space] + Ornithine [cytosol] + L-Threonine [extracellular space] -> Sodium [cytosol] + L-Threonine [cytosol] + Ornithine [extracellular space] | several | - | SLC7A6 | -
Amino Acid-Polyamine-Organocation (Apc) Tcdb:2.A.3.8.15 | L-Threonine [cytosol] + Ornithine [extracellular space] -> Ornithine [cytosol] + L-Threonine [extracellular space] | several | - | SLC7A9 | -
Amino Acid-Polyamine-Organocation (Apc) Tcdb:2.A.3.8.1 | L-Threonine [cytosol] + L-Valine [extracellular space] <-> L-Threonine [extracellular space] + L-Valine [cytosol] | several | - | SLC7A5 | -
Y+Lat2 Utilized Transport | Sodium [extracellular space] + L-Threonine [extracellular space] + L-Tryptophan [cytosol] -> Sodium [cytosol] + L-Threonine [cytosol] + L-Tryptophan [extracellular space] | several | - | SLC7A6 | -
Y+Lat2 Utilized Transport | Sodium [extracellular space] + L-Threonine [cytosol] + L-Tryptophan [extracellular space] -> Sodium [cytosol] + L-Threonine [extracellular space] + L-Tryptophan [cytosol] | several | - | SLC7A6 | -
Y+Lat2 Utilized Transport | Sodium [extracellular space] + L-Threonine [extracellular space] + L-Tyrosine [cytosol] -> Sodium [cytosol] + L-Threonine [cytosol] + L-Tyrosine [extracellular space] | several | - | SLC7A6 | -
Y+Lat2 Utilized Transport | Sodium [extracellular space] + L-Threonine [cytosol] + L-Tyrosine [extracellular space] -> Sodium [cytosol] + L-Threonine [extracellular space] + L-Tyrosine [cytosol] | several | - | SLC7A6 | -
Y+Lat2 Utilized Transport | Sodium [extracellular space] + L-Threonine [extracellular space] + L-Valine [cytosol] -> Sodium [cytosol] + L-Threonine [cytosol] + L-Valine [extracellular space] | several | - | SLC7A6 | -
Y+Lat2 Utilized Transport | Sodium [extracellular space] + L-Threonine [cytosol] + L-Valine [extracellular space] -> Sodium [cytosol] + L-Threonine [extracellular space] + L-Valine [cytosol] | several | - | SLC7A6 | -
Major Facilitator (Mfs) Tcdb:2.A.1.44.1 | L-Threonine [extracellular space] <-> L-Threonine [cytosol] | several | - | SLC43A1 | -
Amino Acid-Polyamine-Organocation (Apc) Tcdb:2.A.3.8.15 | L-Threonine [cytosol] + L-Lysine [extracellular space] -> L-Threonine [extracellular space] + L-Lysine [cytosol] | several | - | SLC7A9 | -
Transport of L-Threonine by Atb0 Transporter | 2 Sodium [extracellular space] + L-Threonine [extracellular space] + Chloride [extracellular space] -> 2 Sodium [cytosol] + L-Threonine [cytosol] + Chloride [cytosol] | several | - | SLC6A14 | 18195088
Transport of L-Threonine and L-Phenylalanine l by Lat2 | L-Threonine [extracellular space] + L-Phenylalanine [cytosol] -> L-Threonine [cytosol] + L-Phenylalanine [extracellular space] | several | - | (SLC7A8) and (SLC3A2) | -
Transport of L-Phenylalanine by Atb0 Transporter | 2 Sodium [extracellular space] + Chloride [extracellular space] + L-Phenylalanine [extracellular space] -> 2 Sodium [cytosol] + Chloride [cytosol] + L-Phenylalanine [cytosol] | several | - | SLC6A14 | 18195088
Transport of L-Asparagine and L-Phenylalanine l by Lat2 | L-Asparagine [extracellular space] + L-Phenylalanine [cytosol] -> L-Asparagine [cytosol] + L-Phenylalanine [extracellular space] | several | - | (SLC7A8) and (SLC3A2) | -
Phenylalanine Transport by B0At3 | Sodium [extracellular space] + Chloride [extracellular space] + L-Phenylalanine [extracellular space] -> Sodium [cytosol] + Chloride [cytosol] + L-Phenylalanine [cytosol] | several | - | (SLC6A18) and (CLTRN) | -
Transport of L-Cysteine and L-Phenylalanine l by Lat2 | L-Cysteine [extracellular space] + L-Phenylalanine [cytosol] -> L-Cysteine [cytosol] + L-Phenylalanine [extracellular space] | several | - | (SLC7A8) and (SLC3A2) | -
Transport of Methyl-Histidine by System L Transport (Lat2) | L-Phenylalanine [cytosol] + 3-Methylhistidine [extracellular space] <-> L-Phenylalanine [extracellular space] + 3-Methylhistidine [cytosol] | several | - | - | -
Transport of Methyl-Histidine by System N Transport | Sodium [cytosol] + 3-Methylhistidine [cytosol] <-> Sodium [extracellular space] + 3-Methylhistidine [extracellular space] | several | - | - | -
Transport of Methyl-Histidine by System L Transport (Lat1) | L-Leucine [cytosol] + 3-Methylhistidine [extracellular space] <-> L-Leucine [extracellular space] + 3-Methylhistidine [cytosol] | several | - | - | -
Leucine Transport by B0At3 | Sodium [extracellular space] + Chloride [extracellular space] + L-Leucine [extracellular space] -> Sodium [cytosol] + Chloride [cytosol] + L-Leucine [cytosol] | several | - | (SLC6A18) and (CLTRN) | -
Transport of L-Valine by Lat1 in Association with 4F2Hc, Across the Apical Surface of the Membranes | L-Leucine [cytosol] + L-Valine [extracellular space] -> L-Leucine [extracellular space] + L-Valine [cytosol] | several | - | (SLC3A2) and (SLC7A5) | 10958334
Transport of 3-O-Methyldopa | L-Leucine [cytosol] + 3-O-Methyldopa [extracellular space] <-> L-Leucine [extracellular space] + 3-O-Methyldopa [cytosol] | several | - | - | -
Amino Acid-Polyamine-Organocation (Apc) Tcdb:2.A.3.8.1 | L-Tryptophan [extracellular space] + L-Valine [cytosol] <-> L-Tryptophan [cytosol] + L-Valine [extracellular space] | several | - | SLC7A5 | -
Amino Acid-Polyamine-Organocation (Apc) Tcdb:2.A.3.8.1 | L-Tyrosine [cytosol] + L-Tryptophan [extracellular space] <-> L-Tryptophan [cytosol] + L-Tyrosine [extracellular space] | several | - | SLC7A5 | -
Y+Lat2 Utilized Transport | Sodium [extracellular space] + L-Tryptophan [cytosol] + L-Tyrosine [extracellular space] -> Sodium [cytosol] + L-Tyrosine [cytosol] + L-Tryptophan [extracellular space] | several | - | SLC7A6 | -
L-Tryptophan Transport in via Sodium Symport | Sodium [extracellular space] + L-Tryptophan [extracellular space] -> Sodium [cytosol] + L-Tryptophan [cytosol] | several | - | (SLC6A14) or (SLC6A19) and ((CLTRN) or (ACE2)) | -
Y+Lat2 Utilized Transport | Sodium [extracellular space] + L-Tryptophan [cytosol] + L-Valine [extracellular space] -> Sodium [cytosol] + L-Tryptophan [extracellular space] + L-Valine [cytosol] | several | - | SLC7A6 | -
Y+Lat2 Utilized Transport | Sodium [extracellular space] + L-Tyrosine [cytosol] + L-Tryptophan [extracellular space] -> Sodium [cytosol] + L-Tryptophan [cytosol] + L-Tyrosine [extracellular space] | several | - | SLC7A6 | -
Transport of 3-Hydroxy-L-Kynurenine | L-Tryptophan [cytosol] + 3-Hydroxy-L-Kynurenine [extracellular space] <-> 3-Hydroxy-L-Kynurenine [cytosol] + L-Tryptophan [extracellular space] | several | - | SLC7A5 | -
Y+Lat2 Utilized Transport | Sodium [extracellular space] + L-Tryptophan [extracellular space] + L-Valine [cytosol] -> Sodium [cytosol] + L-Tryptophan [cytosol] + L-Valine [extracellular space] | several | - | SLC7A6 | -
L-Tryptophan Transport | L-Tryptophan [extracellular space] <-> L-Tryptophan [cytosol] | several | - | (SLC16A10) or (SLC36A4) | -
Amino Acid-Polyamine-Organocation (Apc) Tcdb:2.A.3.8.1 | L-Tyrosine [extracellular space] + L-Valine [cytosol] <-> L-Tyrosine [cytosol] + L-Valine [extracellular space] | several | - | SLC7A5 | -
L-Tyrosine Transport | L-Tyrosine [extracellular space] <-> L-Tyrosine [cytosol] | several | - | SLC16A10 | -
Y+Lat2 Utilized Transport | Sodium [extracellular space] + L-Serine [extracellular space] + L-Tyrosine [cytosol] -> Sodium [cytosol] + L-Serine [cytosol] + L-Tyrosine [extracellular space] | several | - | SLC7A6 | -
Y+Lat2 Utilized Transport | Sodium [extracellular space] + L-Serine [cytosol] + L-Tyrosine [extracellular space] -> Sodium [cytosol] + L-Serine [extracellular space] + L-Tyrosine [cytosol] | several | - | SLC7A6 | -
Y+Lat2 Utilized Transport | Sodium [extracellular space] + L-Serine [extracellular space] + L-Valine [cytosol] -> Sodium [cytosol] + L-Serine [cytosol] + L-Valine [extracellular space] | several | - | SLC7A6 | -
Y+Lat2 Utilized Transport | Sodium [extracellular space] + L-Serine [cytosol] + L-Valine [extracellular space] -> Sodium [cytosol] + L-Serine [extracellular space] + L-Valine [cytosol] | several | - | SLC7A6 | -
Major Facilitator (Mfs) Tcdb:2.A.18.8.1 | H+ [extracellular space] + L-Serine [extracellular space] -> H+ [cytosol] + L-Serine [cytosol] | several | - | SLC36A1 | -
Major Facilitator (Mfs) Tcdb:2.A.1.44.1 | L-Serine [extracellular space] <-> L-Serine [cytosol] | several | - | SLC43A1 | -
Transport of L-Serine by Atb0 | 2 Sodium [extracellular space] + L-Serine [extracellular space] + Chloride [extracellular space] -> 2 Sodium [cytosol] + L-Serine [cytosol] + Chloride [cytosol] | several | - | SLC6A14 | 18195088
Serine Transport by B0At3 | Sodium [extracellular space] + L-Serine [extracellular space] + Chloride [extracellular space] -> Sodium [cytosol] + L-Serine [cytosol] + Chloride [cytosol] | several | - | (SLC6A18) and (CLTRN) | -
Y+Lat2 Utilized Transport | Sodium [extracellular space] + L-Tyrosine [extracellular space] + L-Valine [cytosol] -> Sodium [cytosol] + L-Tyrosine [cytosol] + L-Valine [extracellular space] | several | - | SLC7A6 | -
Y+Lat2 Utilized Transport | Sodium [extracellular space] + L-Tyrosine [cytosol] + L-Valine [extracellular space] -> Sodium [cytosol] + L-Tyrosine [extracellular space] + L-Valine [cytosol] | several | - | SLC7A6 | -
L-Tyrosine Transport in via Sodium Symport | Sodium [extracellular space] + L-Tyrosine [extracellular space] -> Sodium [cytosol] + L-Tyrosine [cytosol] | several | - | (SLC6A14) or (SLC6A19) and ((CLTRN) or (ACE2)) | -
Transport of L-Tyrosine by Atb0 Transporter | 2 Sodium [extracellular space] + Chloride [extracellular space] + L-Tyrosine [extracellular space] -> 2 Sodium [cytosol] + Chloride [cytosol] + L-Tyrosine [cytosol] | several | - | SLC6A14 | 18195088
Transport of L-Tyrosine and L-Phenylalanine l by Lat2 | L-Phenylalanine [cytosol] + L-Tyrosine [extracellular space] -> L-Tyrosine [cytosol] + L-Phenylalanine [extracellular space] | several | - | (SLC7A8) and (SLC3A2) | -
Tyrosine Transport by B0At3 | Sodium [extracellular space] + Chloride [extracellular space] + L-Tyrosine [extracellular space] -> Sodium [cytosol] + Chloride [cytosol] + L-Tyrosine [cytosol] | several | - | (SLC6A18) and (CLTRN) | -
Transport of L-Valine by Atb0 Transporter | 2 Sodium [extracellular space] + Chloride [extracellular space] + L-Valine [extracellular space] -> 2 Sodium [cytosol] + Chloride [cytosol] + L-Valine [cytosol] | several | - | SLC6A14 | 18195088
Transport of L-Valine and L-Phenylalanine l by Lat2 | L-Phenylalanine [cytosol] + L-Valine [extracellular space] -> L-Phenylalanine [extracellular space] + L-Valine [cytosol] | several | - | (SLC7A8) and (SLC3A2) | -
Valine Transport by B0At3 | Sodium [extracellular space] + Chloride [extracellular space] + L-Valine [extracellular space] -> Sodium [cytosol] + Chloride [cytosol] + L-Valine [cytosol] | several | - | (SLC6A18) and (CLTRN) | -
Transport of L-Tryptophan by Atb0 Transporter | 2 Sodium [extracellular space] + Chloride [extracellular space] + L-Tryptophan [extracellular space] -> 2 Sodium [cytosol] + Chloride [cytosol] + L-Tryptophan [cytosol] | several | - | SLC6A14 | 18195088
Tyrptophan Transport by B0At3 | Sodium [extracellular space] + Chloride [extracellular space] + L-Tryptophan [extracellular space] -> Sodium [cytosol] + Chloride [cytosol] + L-Tryptophan [cytosol] | several | - | (SLC6A18) and (CLTRN) | -
Transport of L-Isoleucine and L-Phenylalanine l by Lat2 | L-Isoleucine [extracellular space] + L-Phenylalanine [cytosol] -> L-Isoleucine [cytosol] + L-Phenylalanine [extracellular space] | several | - | (SLC7A8) and (SLC3A2) | -
Proline Transport (Sodium Symport) (2:1) | 2 Sodium [extracellular space] + L-Proline [extracellular space] <-> 2 Sodium [cytosol] + L-Proline [cytosol] | several | - | SLC6A7 | -
Aspartate Intake by System Asct-1 Transporter | Sodium [extracellular space] + L-Aspartate [extracellular space] + L-Proline [cytosol] -> Sodium [cytosol] + L-Aspartate [cytosol] + L-Proline [extracellular space] | several | - | SLC1A4 | -
Diffusion of Aspartate into Blood | L-Aspartate [cytosol] -> L-Aspartate [extracellular space] | several | - | - | -
L-Aspartate Transport via Na, H Symport And K Antiport | H+ [extracellular space] + 3 Sodium [extracellular space] + Potassium [cytosol] + L-Aspartate [extracellular space] -> H+ [cytosol] + 3 Sodium [cytosol] + L-Aspartate [cytosol] + Potassium [extracellular space] | several | - | (SLC1A1) or (SLC1A2) or (SLC1A3) or (SLC1A6) or (SLC1A7) | -
H+/K+ Gastric/Non-Gastric P-ATPase And ABC ATPase | H2O [cytosol] + ATP [cytosol] + Potassium [extracellular space] -> ADP [cytosol] + Orthophosphate [cytosol] + H+ [extracellular space] + Potassium [cytosol] | several | 3.6.3.10, 3.6.3.12 | (ATP4A) and (ATP4B) | -
D-Aspartate Transport via Na, H Symport And K Antiport | H+ [extracellular space] + 3 Sodium [extracellular space] + D-Aspartate [extracellular space] + Potassium [cytosol] -> H+ [cytosol] + 3 Sodium [cytosol] + D-Aspartate [cytosol] + Potassium [extracellular space] | several | - | (SLC1A1) or (SLC1A2) or (SLC1A3) or (SLC1A6) or (SLC1A7) | -
D-Aspartate Transport, Extracellular | D-Aspartate [cytosol] <-> D-Aspartate [extracellular space] | several | - | - | -
Na+/K+ Exchanging ATPase | H2O [cytosol] + ATP [cytosol] + Sodium [cytosol] + Potassium [extracellular space] -> H+ [cytosol] + ADP [cytosol] + Orthophosphate [cytosol] + Sodium [extracellular space] + Potassium [cytosol] | several | 3.6.3.9 | (ATP1B4) and (ATP1A1) or (ATP1B4) and (ATP1A2) or (ATP1B4) and (ATP1A4) or (ATP1A1) and (ATP1B1) or (ATP1A1) and (ATP1B2) or (ATP1A2) and (ATP1B1) or (ATP1A2) and (ATP1B2) or (ATP1A3) and (ATP1B1) or (ATP1A1) and (ATP1B3) or (ATP1A3) and (ATP1B2) or (ATP1A4) and (ATP1B1) | -
Glutamate Transport via Na, H Symport And K Antiport | H+ [extracellular space] + 3 Sodium [extracellular space] + Potassium [cytosol] + L-Glutamate [extracellular space] -> H+ [cytosol] + 3 Sodium [cytosol] + L-Glutamate [cytosol] + Potassium [extracellular space] | several | - | (SLC1A1) or (SLC1A2) or (SLC1A3) or (SLC1A6) or (SLC1A7) | -
L-Cystine/L-Glutamate Exchanger | L-Glutamate [cytosol] + L-Cystine [extracellular space] -> L-Cystine [cytosol] + L-Glutamate [extracellular space] | several | - | (SLC7A11) and (SLC3A2) | 14770310
Major Facilitator (Mfs) Tcdb:2.A.18.6.3 | Sodium [extracellular space] + L-Glutamate [extracellular space] -> Sodium [cytosol] + L-Glutamate [cytosol] | several | - | SLC38A3 | -